One subsystem of bin_16_metaspades (gzampieri/coco_paper), a genome-scale metabolic model of an organism or community that the file does not name: 7 reactions and 5 genes.
The model file names no subsystems; reactions are grouped by the subsystem or pathway that their identifiers have in BiGG, VMH, KEGG or MetaCyc, so a group may be only a fragment of its pathway.

- Alpha-D-Ribose 5-phosphate <-> D-Ribulose 5-phosphate in the cytosol. Ribose-5-phosphate isomerase (EC 5.3.1.6), encoded by bin_16_metaspades__26_12.
- D-Ribulose 5-phosphate <-> D-Xylulose 5-phosphate in the cytosol. Ribulose 5-phosphate 3-epimerase (EC 5.1.3.1), encoded by bin_16_metaspades__69_2.
- Alpha-D-Ribose 5-phosphate + D-Xylulose 5-phosphate <-> Glyceraldehyde 3-phosphate + Sedoheptulose 7-phosphate in the cytosol. Transketolase (EC 2.2.1.1), encoded by bin_16_metaspades__39_2.
- Glyceraldehyde 3-phosphate + Sedoheptulose 7-phosphate <-> D-Erythrose 4-phosphate + D-Fructose 6-phosphate in the cytosol. Transaldolase (EC 2.2.1.2), encoded by bin_16_metaspades__93_2.
- Sedoheptulose 1,7-bisphosphate <-> Dihydroxyacetone phosphate + D-Erythrose 4-phosphate in the cytosol. Sedoheptulose 1,7-bisphosphate D-glyceraldehyde-3-phosphate-lyase (EC 4.1.2.13), no gene assigned.
- D-Erythrose 4-phosphate + D-Xylulose 5-phosphate <-> D-Fructose 6-phosphate + Glyceraldehyde 3-phosphate in the cytosol. Transketolase (EC 2.2.1.1), encoded by bin_16_metaspades__39_2.
- ATP + Sedoheptulose 7-phosphate -> ADP + H+ + Sedoheptulose 1,7-bisphosphate in the cytosol. Phosphofructokinase (s7p) (EC 2.7.1.11), encoded by bin_16_metaspades__4_23.

Genes: bin_16_metaspades__4_23, bin_16_metaspades__69_2, bin_16_metaspades__26_12, bin_16_metaspades__93_2, bin_16_metaspades__39_2

Subsystem: Pentose phosphate pathway